# Cardiolipin Biosynthesis CL(14:0/18:3(6Z,9Z,12Z)/20:3(5Z,8Z,11Z)/20:4(5Z,8Z,11Z,14Z)) (SMP0083258, PW084276)

Organism: Caenorhabditis elegans
Category: Metabolic

## Description
Cardiolipin (CL) is an important component of the inner mitochondrial membrane where it constitutes about 20% of the total lipid composition. It is essential for the optimal function of numerous enzymes that are involved in mitochondrial energy metabolism (Wikipedia). Cardiolipin biosynthesis occurs mainly in the mitochondria, but there also exists an alternative synthesis route for CDP-diacylglycerol that takes place in the endoplasmic reticulum. This second route may supplement this pathway. All membrane-localized enzymes are coloured dark green in the image. First, dihydroxyacetone phosphate (or glycerone phosphate) from glycolysis is used by the cytosolic enzyme glycerol-3-phosphate dehydrogenase [NAD(+)] to synthesize sn-glycerol 3-phosphate. Second, the mitochondrial outer membrane enzyme glycerol-3-phosphate acyltransferase esterifies an acyl-group to the sn-1 position of sn-glycerol 3-phosphate to form 1-acyl-sn-glycerol 3-phosphate (lysophosphatidic acid or LPA). Third, the enzyme 1-acyl-sn-glycerol-3-phosphate acyltransferase converts LPA into phosphatidic acid (PA or 1,2-diacyl-sn-glycerol 3-phosphate) by esterifying an acyl-group to the sn-2 position of the glycerol backbone. PA is then transferred to the inner mitochondrial membrane to continue cardiolipin synthesis. Fourth, magnesium-dependent phosphatidate cytidylyltransferase catalyzes the conversion of PA into CDP-diacylglycerol. Fifth, CDP-diacylglycerol--glycerol-3-phosphate 3-phosphatidyltransferase synthesizes phosphatidylglycerophosphate (PGP). Sixth, phosphatidylglycerophosphatase and protein-tyrosine phosphatase dephosphorylates PGP to form phosphatidylglycerol (PG). Last, cardiolipin synthase catalyzes the synthesis of cardiolipin by transferring a phosphatidyl group from a second CDP-diacylglycerol to PG.

## Steps
1. NADH + Dihydroxyacetone phosphate + Hydrogen Ion => NAD + Glycerol 3-phosphate; catalysed by Glycerol-3-phosphate dehydrogenase [NAD(+)], cytoplasmic (gpdh-2)
2. Tetradecanoyl-CoA + Glycerol 3-phosphate => Coenzyme A + LPA(14:0/0:0); catalysed by Probable glycerol-3-phosphate acyltransferase, mitochondrial (acl-6)
3. LPA(14:0/0:0) + gamma-Linolenoyl-CoA => Coenzyme A + PA(14:0/18:3(6Z,9Z,12Z)); catalysed by Putative 1-acyl-sn-glycerol-3-phosphate acyltransferase acl-1 (acl-1)
4. Transport: PA(14:0/18:3(6Z,9Z,12Z)) [Mitochondrial Outer Membrane] => PA(14:0/18:3(6Z,9Z,12Z)) [Mitochondrial Inner Membrane]
5. Cytidine triphosphate + PA(14:0/18:3(6Z,9Z,12Z)) => CDP-DG(14:0/18:3(6Z,9Z,12Z)) + Pyrophosphate; catalysed by Phosphatidate cytidylyltransferase (cdgs-1); EC 2.7.7.41
6. CDP-DG(14:0/18:3(6Z,9Z,12Z)) + Glycerol 3-phosphate => Cytidine monophosphate + PGP(14:0/18:3(6Z,9Z,12Z)); catalysed by CDP-diacylglycerol--glycerol-3-phosphate 3-phosphatidyltransferase (pgs-1); EC 2.7.8.5
7. PGP(14:0/18:3(6Z,9Z,12Z)) + Water => PG(14:0/18:3(6Z,9Z,12Z)) + Phosphate; catalysed by Uncharacterized protein (F13D11.3)
8. CDP-DG(20:3(5Z,8Z,11Z)/20:4(5Z,8Z,11Z,14Z)) + PG(14:0/18:3(6Z,9Z,12Z)) => Cytidine monophosphate + CL(14:0/18:3(6Z,9Z,12Z)/20:3(5Z,8Z,11Z)/20:4(5Z,8Z,11Z,14Z)); catalysed by Probable cardiolipin synthase (CMP-forming) (crls-1)

## Linked pathways
Glycolysis via Dihydroxyacetone phosphate

## Proteins
Probable glycerol-3-phosphate dehydrogenase 2 (gpdh-2, P34517); Probable cardiolipin synthase (CMP-forming) (crls-1, O01916); Uncharacterized protein (F13D11.3, Q19388); CDP-diacylglycerol--glycerol-3-phosphate 3-phosphatidyltransferase (pgs-1, Q9BL79); Phosphatidate cytidylyltransferase (cdgs-1, P53439); Putative 1-acyl-sn-glycerol-3-phosphate acyltransferase acl-1 (acl-1, Q93841); Probable glycerol-3-phosphate acyltransferase, mitochondrial (acl-6, Q22949)

## Metabolites
CDP-DG(14:0/18:3(6Z,9Z,12Z)); CDP-DG(20:3(5Z,8Z,11Z)/20:4(5Z,8Z,11Z,14Z)); CL(14:0/18:3(6Z,9Z,12Z)/20:3(5Z,8Z,11Z)/20:4(5Z,8Z,11Z,14Z)); Coenzyme A; Cytidine monophosphate; Cytidine triphosphate; Dihydroxyacetone phosphate; Glycerol 3-phosphate; Hydrogen Ion; LPA(14:0/0:0); NAD; NADH; PA(14:0/18:3(6Z,9Z,12Z)); PG(14:0/18:3(6Z,9Z,12Z)); PGP(14:0/18:3(6Z,9Z,12Z)); Phosphate; Pyrophosphate; Tetradecanoyl-CoA; Water; gamma-Linolenoyl-CoA

## References
PMID 22409430, PMID 28978773, PMID 26121959